Protein export - Nocardioides sp. L-11A
KEGG pathway nocd03060
Organism: Nocardioides sp. L-11A (Prokaryotes > Bacteria > Actinomycetota > Nocardioides)
The steps and any description are KEGG's general ones. This genome's genes are matched to them by orthology.
Class: Genetic Information Processing > Folding, sorting and degradation

Genes:
  QJ852_16260: ArsA family ATPase [K01551; EC 7.3.2.7, 7.3.-.-]
  ffs (QJ852_24395): signal recognition particle 4.5S RNA [K01983]
  secA (QJ852_19190): (GenBank) preprotein translocase subunit SecA [K03070; EC 7.4.2.8]
  secE (QJ852_22930): preprotein translocase subunit SecE [K03073]
  secF (QJ852_12970): preprotein translocase subunit SecF [K03074]
  secG (QJ852_13370): preprotein translocase subunit SecG [K03075]
  secY (QJ852_06250): preprotein translocase subunit SecY [K03076]
  lepB (QJ852_09665): (GenBank) signal peptidase I [K03100; EC 3.4.21.89]
  lspA (QJ852_15970): (GenBank) signal peptidase II [K03101; EC 3.4.23.36]
  ffh (QJ852_09615): (GenBank) signal recognition particle protein [K03106; EC 3.6.5.4]
  ftsY (QJ852_09580): fused signal recognition particle receptor [K03110]
  tatA (QJ852_14020): sec-independent protein translocase protein TatA [K03116]
  tatC (QJ852_14025): sec-independent protein translocase protein TatC [K03118]
  yajC (QJ852_12960): preprotein translocase subunit YajC [K03210]
  yidC (QJ852_27235): YidC/Oxa1 family membrane protein insertase [K03217]
  QJ852_12915: signal peptidase I [K13280; EC 3.4.21.89]
  QJ852_25675: signal peptidase I [K13280; EC 3.4.21.89]
